AGORA 1.03 Streptococcus infantarius subsp. infantarius ATCC BAA-102: genome-scale metabolic model of Streptococcus infantarius subsp. infantarius ATCC BAA-102
AGORA reconstructs the metabolism of human gut microbes semi-automatically (Magnusdottir et al. 2017, PMID 27893703).

The model has 1006 reactions, 896 metabolites and 588 genes. Metabolites by compartment: cytosol 769, extracellular space 127.

Subsystems (reactions, genes):
- Exchange/demand reaction: 135, 119
- Transport, extracellular: 123, 90
- Glycerophospholipid metabolism: 109, 13
- Fatty acid synthesis: 80, 5
- Nucleotide interconversion: 58, 30
- Cell wall biosynthesis: 51, 22
- Glycolysis/gluconeogenesis: 29, 27
- Pyrimidine synthesis: 25, 16
- Folate metabolism: 24, 12
- Valine, leucine, and isoleucine metabolism: 20, 10
- Methionine and cysteine metabolism: 19, 16
- Peptide metabolism: 18, 2
- Arginine and proline metabolism: 16, 23
- Starch and sucrose metabolism: 16, 7
- NAD metabolism: 15, 10
- Pyruvate metabolism: 13, 16
- Glycine, serine, alanine, and threonine metabolism: 12, 12
- Histidine metabolism: 12, 12
- Purine catabolism: 11, 7
- Purine synthesis: 11, 10
- Vitamin B2 metabolism: 11, 9
- Phenylalanine metabolism: 11, 13
- Tryptophan metabolism: 10, 9
- CoA synthesis: 10, 8
- Pentose phosphate pathway: 10, 9
- Galactose metabolism: 9, 8
- Vitamin B6 metabolism: 8, 6
- Lysine metabolism: 8, 5
- Citric acid cycle: 8, 5
- Aminosugar metabolism: 8, 10
- Alanine and aspartate metabolism: 8, 13
- Thiamine metabolism: 7, 7
- Butanoate metabolism: 6, 7
- Reactions with no subsystem: 6, 9
- Squalene and cholesterol synthesis: 5, 5
- Plant polysaccharide degradation: 5, 4
- Glyoxylate and dicarboxylate metabolism: 5, 1
- Glutamate metabolism: 5, 5
- Urea cycle: 4, 3
- Nucleotide salvage pathway: 4, 4
- Glutathione metabolism: 4, 5
- Bile acid metabolism: 4, 1
- Pentose and glucuronate interconversions: 3, 5
- Pyrimidine catabolism: 3, 3
- Tetrahydrobiopterin metabolism: 3, 3
- Cholesterol metabolism: 3, 1
- Fructose and mannose metabolism: 3, 3
- Inositol phosphate metabolism: 3, 1
- Propanoate metabolism: 3, 3
- Tyrosine metabolism: 3, 3
- Unassigned: 3, 2
- Fatty acid oxidation: 2, 3
- Biotin metabolism: 2, 3
- Terpenoid backbone biosynthesis: 2, 2
- Nucleotide sugar metabolism: 2, 2
- Lipopolysaccharide biosynthesis: 2, 2
- Miscellaneous: 2, 3
- ROS detoxification: 2, 2
- Benzoate degradation: 1, 1
- Tropane, piperidine and pyridine alkaloid biosynthesis: 1, 0
- beta-Alanine metabolism: 1, 1
- Aminobenzoate degradation: 1, 1
- Nitrogen metabolism: 1, 0
- Heme synthesis: 1, 1
- tRNA Charging: 1, 1
- Ubiquinone and other terpenoid-quinone biosynthesis: 1, 2
- Oxidative phosphorylation: 1, 1
- Lipoate metabolism: 1, 1
- Others: 1, 0
- Sulfur metabolism: 1, 2

Biomass reaction biomass525: 0.0078094 acyl carrier protein + 0.092476 Peptidoglycan polymer (n subunits) + 0.50006 L-alanine + 0.0078094 S-Adenosyl-L-methionine + 0.28827 L-argininium(1+) + 0.23468 L-asparagine + 0.23468 L-aspartate(1-) + 40.1701 ATP + 0.0078094 calcium(2+) + 0.0078094 Chloride + 0.0078094 Coenzyme A + 0.0078094 Co2+ + 0.12988 CTP + 0.0078094 Cu2+ + 0.08898 L-cysteine + 0.011747 dATP + 0.011747 dCTP + 0.011747 dGTP + DNA replication + 0.011747 dTTP + 0.0078094 Flavin adenine dinucleotide oxidized + 0.0078094 Fe2+ + 0.0078094 Fe3+ + 0.25601 L-glutamine + 0.25601 L-glutamate(1-) + 0.5958 Glycine + 0.2091 GTP + 34.7965 Water + 0.092623 L-histidine + 0.28255 L-isoleucine + 0.0078094 potassium + 0.43866 L-leucine + 0.33355 L-lysinium(1+) + 0.14934 L-methionine + 0.0078094 magnesium + 0.0078094 Mn2+ + 0.0078094 Nicotinamide adenine dinucleotide + 0.0078094 Nicotinamide adenine dinucleotide phosphate + 0.18056 L-phenylalanine + 0.21543 L-proline + Protein biosynthesis + 0.0078094 Pyridoxal 5-phosphate + 0.0078094 Riboflavin + RNA transcription + 0.2097 L-serine + 0.0078094 sulfate + 0.24665 L-threonine + 0.055157 L-tryptophan + 0.13425 L-tyrosine + 0.092476 Undecaprenyl diphosphate + 0.14027 UTP + 0.4116 L-valine + 0.0078094 Zinc => 0.092476 Peptidoglycan polymer (n-1 subunits) + 40 ADP + 0.0078094 apoprotein + Produced biomass + 40 proton + 39.9922 hydrogenphosphate + 0.6024 Diphosphate